A KEGG organism pathway
Organism: Spiroplasma alleghenense (Prokaryotes > Bacteria > Mycoplasmatota > Spiroplasma)
Derived from the reference map by orthology, which does not show that the pathway is active here.

[Reaction sequence 1 (genes listed for only part of it)]
1) IMP => Xanthosine 5'-phosphate. IMP + NAD+ + H2O <=> Xanthosine 5'-phosphate + NADH + H+ (R01130, EC 1.1.1.205). Catalysed by IMP dehydrogenase: guaB (SALLE_v1c07730).
2) Xanthosine 5'-phosphate => GMP. ATP + Xanthosine 5'-phosphate + Ammonia <=> AMP + Diphosphate + GMP (R01230, EC 6.3.5.2). Catalysed by GMP synthase (glutamine-hydrolysing): guaA (SALLE_v1c07740). Alternatively: ATP + Xanthosine 5'-phosphate + L-Glutamine + H2O <=> AMP + Diphosphate + GMP + L-Glutamate (R01231, EC 6.3.5.2). Catalysed by GMP synthase (glutamine-hydrolysing): guaA.
3) GMP <=> GDP. ATP + GMP <=> ADP + GDP (R00332, EC 2.7.4.8). Catalysed by guanylate kinase: gmk (SALLE_v1c06850).
4) GDP <=> GTP. Reaction R00330. No gene is listed for this step.

[Reaction sequence 2 (genes listed for only part of it)]
1) IMP => N6-(1,2-Dicarboxyethyl)-AMP. GTP + IMP + L-Aspartate <=> GDP + Orthophosphate + N6-(1,2-Dicarboxyethyl)-AMP (R01135, EC 6.3.4.4). Catalysed by adenylosuccinate synthase: purA (SALLE_v1c02200).
2) N6-(1,2-Dicarboxyethyl)-AMP => AMP. N6-(1,2-Dicarboxyethyl)-AMP <=> Fumarate + AMP (R01083, EC 4.3.2.2). Catalysed by adenylosuccinate lyase: purB (SALLE_v1c02210).
3) AMP <=> ADP. ATP + AMP <=> 2 ADP (R00127, EC 2.7.4.3). Catalysed by adenylate kinase: adk (SALLE_v1c03540).
4) ADP <=> ATP. Reaction R00331. No gene is listed for this step.

[Reaction sequence 3 (genes listed for only part of it)]
1) UMP <=> UDP. ATP + UMP <=> ADP + UDP (R00158, EC 2.7.4.22). Catalysed by uridylate kinase: pyrH (SALLE_v1c07830).
2) UDP <=> UTP. Reaction R00156. No gene is listed for this step.
3) UTP => CTP. ATP + UTP + Ammonia <=> ADP + Orthophosphate + CTP (R00571, EC 6.3.4.2). Catalysed by CTP synthase: pyrG (SALLE_v1c02340). Alternatively: ATP + UTP + L-Glutamine + H2O <=> ADP + Orthophosphate + CTP + L-Glutamate (R00573, EC 6.3.4.2). Catalysed by CTP synthase: pyrG.
4) CTP <=> CDP. Reaction R00570. No gene is listed for this step.

[Further reactions]
- ADP => dADP. dADP + Thioredoxin disulfide + H2O <=> Thioredoxin + ADP (R02017, EC 1.17.4.1). Catalysed by ribonucleoside-diphosphate reductase alpha chain: nrdA (SALLE_v1c00920).
- GDP => dGDP. dGDP + Thioredoxin disulfide + H2O <=> GDP + Thioredoxin (R02019, EC 1.17.4.1). Catalysed by ribonucleoside-diphosphate reductase alpha chain: nrdA.
- CDP => dCDP. dCDP + Thioredoxin disulfide + H2O <=> Thioredoxin + CDP (R02024, EC 1.17.4.1). Catalysed by ribonucleoside-diphosphate reductase alpha chain: nrdA.
- UDP <=> dUDP. dUDP + Thioredoxin disulfide + H2O <=> Thioredoxin + UDP (R02018, EC 1.17.4.1). Catalysed by ribonucleoside-diphosphate reductase alpha chain: nrdA.
- dUMP => dTMP. dUMP + 5,10-Methylenetetrahydrofolate <=> Dihydrofolate + dTMP (R02101, EC 2.1.1.45). Catalysed by thymidylate synthase: thyA (SALLE_v1c06070).
- dTMP => dTDP. ATP + dTMP <=> ADP + dTDP (R02094, EC 2.7.4.9). Catalysed by dTMP kinase: tmk (SALLE_v1c00090).
- Inosine <=> Hypoxanthine. Inosine + Orthophosphate <=> Hypoxanthine + alpha-D-Ribose 1-phosphate (R01863, EC 2.4.2.1). Catalysed by purine-nucleoside phosphorylase: deoD (SALLE_v1c00950).
- Guanosine <=> Guanine. Guanosine + Orthophosphate <=> Guanine + alpha-D-Ribose 1-phosphate (R02147, EC 2.4.2.1). Catalysed by purine-nucleoside phosphorylase: deoD.
- Adenine <=> AMP. AMP + Diphosphate <=> Adenine + 5-Phospho-alpha-D-ribose 1-diphosphate (R00190, EC 2.4.2.7). Catalysed by adenine phosphoribosyltransferase: apt (SALLE_v1c04490).
- Hypoxanthine => IMP. IMP + Diphosphate <=> Hypoxanthine + 5-Phospho-alpha-D-ribose 1-diphosphate (R01132, EC 2.4.2.8). Catalysed by hypoxanthine phosphoribosyltransferase: hprT (SALLE_v1c01770), hprT (SALLE_v1c02220).
- Deoxyguanosine <=> Guanine. Deoxyguanosine + Orthophosphate <=> Guanine + 2-Deoxy-D-ribose 1-phosphate (R01969, EC 2.4.2.1). Catalysed by purine-nucleoside phosphorylase: deoD.
- Guanine => GMP. GMP + Diphosphate <=> Guanine + 5-Phospho-alpha-D-ribose 1-diphosphate (R01229, EC 2.4.2.8). Catalysed by hypoxanthine phosphoribosyltransferase: hprT.
- dGMP <=> dGDP. ATP + dGMP <=> ADP + dGDP (R02090, EC 2.7.4.8). Catalysed by guanylate kinase: gmk.
- Uracil => UMP. UMP + Diphosphate <=> Uracil + 5-Phospho-alpha-D-ribose 1-diphosphate (R00966, EC 2.4.2.9). Catalysed by uracil phosphoribosyltransferase: upp (SALLE_v1c00530).
- Uridine => UMP. ATP + Uridine <=> ADP + UMP (R00964, EC 2.7.1.48). Catalysed by uridine kinase: udk (SALLE_v1c05500).
- Uridine => UMP. GTP + Uridine <=> GDP + UMP (R00968, EC 2.7.1.48). Catalysed by uridine kinase: udk.
- Uridine <=> Uracil. Uridine + Orthophosphate <=> Uracil + alpha-D-Ribose 1-phosphate (R01876, EC 2.4.2.2). Catalysed by pyrimidine-nucleoside phosphorylase: deoA (SALLE_v1c06040).
- Cytidine => CMP. ATP + Cytidine <=> ADP + CMP (R00513, EC 2.7.1.48). Catalysed by uridine kinase: udk.
- CMP <=> CDP. ATP + CMP <=> ADP + CDP (R00512, EC 2.7.4.25). Catalysed by CMP/dCMP kinase: cmk (SALLE_v1c07500).
- Cytidine => CMP. GTP + Cytidine <=> GDP + CMP (R00517, EC 2.7.1.48). Catalysed by uridine kinase: udk.
- Cytidine => Uridine. Cytidine + H2O <=> Uridine + Ammonia (R01878, EC 3.5.4.5). Catalysed by cytidine deaminase: cdd (SALLE_v1c04270).
- Cytidine <=> Cytosine. Cytidine + Orthophosphate <=> Cytosine + alpha-D-Ribose 1-phosphate (R02296, EC 2.4.2.2). Catalysed by pyrimidine-nucleoside phosphorylase: deoA.
- dCMP => dUMP. dCMP + H2O <=> dUMP + Ammonia (R01663, EC 3.5.4.12). Catalysed by dCMP deaminase: comEB (SALLE_v1c06110).
- dUMP => dUDP. ATP + dUMP <=> ADP + dUDP (R02098, EC 2.7.4.9). Catalysed by dTMP kinase: tmk.
- Deoxyuridine => dUMP. ATP + Deoxyuridine <=> ADP + dUMP (R02099, EC 2.7.1.21). Catalysed by thymidine kinase: tdk (SALLE_v1c02390).
- Deoxycytidine => dCMP. ATP + Deoxycytidine <=> ADP + dCMP (R01666, EC 2.7.1.74). Catalysed by deoxyadenosine/deoxycytidine kinase: SALLE_v1c05690.
- dCMP <=> dCDP. ATP + dCMP <=> ADP + dCDP (R01665, EC 2.7.4.25). Catalysed by CMP/dCMP kinase: cmk.
- Deoxycytidine => Deoxyuridine. Deoxycytidine + H2O <=> Deoxyuridine + Ammonia (R02485, EC 3.5.4.5). Catalysed by cytidine deaminase: cdd.
- Thymidine => dTMP. ATP + Thymidine <=> ADP + dTMP (R01567, EC 2.7.1.21). Catalysed by thymidine kinase: tdk.
- Thymidine <=> Thymine. Thymidine + Orthophosphate <=> Thymine + 2-Deoxy-D-ribose 1-phosphate (R01570, EC 2.4.2.2). Catalysed by pyrimidine-nucleoside phosphorylase: deoA.
- Adenosine <=> Adenine. Adenosine + Orthophosphate <=> Adenine + alpha-D-Ribose 1-phosphate (R01561, EC 2.4.2.1). Catalysed by purine-nucleoside phosphorylase: deoD.
- Xanthine => Xanthosine 5'-phosphate. Xanthosine 5'-phosphate + Diphosphate <=> Xanthine + 5-Phospho-alpha-D-ribose 1-diphosphate (R02142, EC 2.4.2.8). Catalysed by hypoxanthine phosphoribosyltransferase: hprT.
- Xanthosine <=> Xanthine. Xanthosine + Orthophosphate <=> Xanthine + alpha-D-Ribose 1-phosphate (R02297, EC 2.4.2.1). Catalysed by purine-nucleoside phosphorylase: deoD.
- ATP => dATP. ATP + Formate <=> dATP + CO2 + H2O (R11634, EC 1.1.98.6). Catalysed by ribonucleoside-triphosphate reductase (formate): nrdD (SALLE_v1c06350).
- GTP => dGTP. GTP + Formate <=> dGTP + CO2 + H2O (R11633, EC 1.1.98.6). Catalysed by ribonucleoside-triphosphate reductase (formate): nrdD.
- UTP => dUTP. UTP + Formate <=> dUTP + CO2 + H2O (R11635, EC 1.1.98.6). Catalysed by ribonucleoside-triphosphate reductase (formate): nrdD.
- CTP => dCTP. CTP + Formate <=> dCTP + CO2 + H2O (R11636, EC 1.1.98.6). Catalysed by ribonucleoside-triphosphate reductase (formate): nrdD.
- XTP => Xanthosine 5'-phosphate. XTP + H2O <=> Xanthosine 5'-phosphate + Diphosphate (R02720, EC 3.6.1.66). Catalysed by XTP/dITP diphosphohydrolase: rdgB (SALLE_v1c05740).
- dITP => 2'-Deoxyinosine 5'-phosphate. dITP + H2O <=> 2'-Deoxyinosine 5'-phosphate + Diphosphate (R03531, EC 3.6.1.66). Catalysed by XTP/dITP diphosphohydrolase: rdgB.
- Deoxyinosine <=> Hypoxanthine. Deoxyinosine + Orthophosphate <=> Hypoxanthine + 2-Deoxy-D-ribose 1-phosphate (R02748, EC 2.4.2.1). Catalysed by purine-nucleoside phosphorylase: deoD.
- dAMP <=> dADP. ATP + dAMP <=> ADP + dADP (R01547, EC 2.7.4.3). Catalysed by adenylate kinase: adk.
- Deoxyadenosine => dAMP. ATP + Deoxyadenosine <=> ADP + dAMP (R02089, EC 2.7.1.76). Catalysed by deoxyadenosine/deoxycytidine kinase: SALLE_v1c05690.
- Deoxyadenosine <=> Adenine. Deoxyadenosine + Orthophosphate <=> Adenine + 2-Deoxy-D-ribose 1-phosphate (R02557, EC 2.4.2.1). Catalysed by purine-nucleoside phosphorylase: deoD.

The pathway described above: Nucleotide metabolism - Spiroplasma alleghenense
KEGG pathway salx01232
Class: Pathway map
